bin_148 (David-Lee86/min-com-choc): thiamine salvage II
Organism: an organism or community that the file does not name
3 reactions and 4 genes.

reaction | equation | compartment | EC | gene rule | PMID
ATP:4-methyl-5-(2-hydroxyethyl)-thiazole 2-phosphotransferase | ATP + 5-(2-hydroxyethyl)-4-methylthiazole => H+ + ADP + 4-methyl-5-(2-phosphooxyethyl)thiazole | cytosol | - | - | -
2-Methyl-4-amino-5-hydroxymethylpyrimidine-diphosphate:4-methyl-5- | 4-methyl-5-(2-phosphooxyethyl)thiazole + 4-amino-2-methyl-5-(diphosphooxymethyl)pyrimidine + H+ => thiamine phosphate + diphosphate | cytosol | - | (bin_148_contig3_23439_24044_-) or (bin_148_contig5_180754_181254_-) | -
ATP:thiamin-phosphate phosphotransferase | thiamine phosphate + ATP => thiamine diphosphate + ADP | cytosol | - | (bin_148_contig5_25804_26100_+) or (bin_148_contig5_26169_26627_+) | -